Cardiolipin Biosynthesis CL(16:1(9Z)/16:1(9Z)/18:1(9Z)/18:1(9Z)) (SMP0068996, PW070009)

Organism: Mus musculus
Category: Metabolic

Steps:
1. NADH + Dihydroxyacetone phosphate + Hydrogen Ion => NAD + Glycerol 3-phosphate; catalyst: Glycerol-3-phosphate dehydrogenase [NAD(+)], cytoplasmic (Gpd1)
2. Palmitoleyl-CoA + Glycerol 3-phosphate => Coenzyme A + LPA(16:1(9Z)/0:0); catalyst: Glycerol-3-phosphate acyltransferase 1, mitochondrial (Gpam)
3. LPA(16:1(9Z)/0:0) + Palmitoleyl-CoA => Coenzyme A + PA(16:1(9Z)/16:1(9Z)); catalyst: 1-acyl-sn-glycerol-3-phosphate acyltransferase epsilon (Agpat5)
4. Transport: PA(16:1(9Z)/16:1(9Z)) [Mitochondrial Outer Membrane] => PA(16:1(9Z)/16:1(9Z)) [Mitochondrial Inner Membrane]
5. Cytidine triphosphate + PA(16:1(9Z)/16:1(9Z)) => CDP-DG(16:1(9Z)/16:1(9Z)) + Pyrophosphate; catalyst: Phosphatidate cytidylyltransferase 2 (Cds2); EC 2.7.7.41
6. CDP-DG(16:1(9Z)/16:1(9Z)) + Glycerol 3-phosphate => Cytidine monophosphate + PGP(16:1(9Z)/16:1(9Z)); catalyst: CDP-diacylglycerol--glycerol-3-phosphate 3-phosphatidyltransferase, mitochondrial (Pgs1); EC 2.7.8.5
7. PGP(16:1(9Z)/16:1(9Z)) + Water => PG(16:1(9Z)/16:1(9Z)) + Phosphate; catalyst: Phosphatidylglycerophosphatase and protein-tyrosine phosphatase 1 (Ptpmt1)
8. CDP-DG(18:1(9Z)/18:1(9Z)) + PG(16:1(9Z)/16:1(9Z)) => Cytidine monophosphate + CL(16:1(9Z)/16:1(9Z)/18:1(9Z)/18:1(9Z)); catalyst: Cardiolipin synthase (CMP-forming) (Crls1)

Linked pathways:
Glycolysis via Dihydroxyacetone phosphate

Proteins:
Glycerol-3-phosphate acyltransferase 1, mitochondrial (Gpam, Q61586); Phosphatidylglycerophosphatase and protein-tyrosine phosphatase 1 (Ptpmt1, Q66GT5); CDP-diacylglycerol--glycerol-3-phosphate 3-phosphatidyltransferase, mitochondrial (Pgs1, Q8BHF7); Phosphatidate cytidylyltransferase 2 (Cds2, Q99L43); 1-acyl-sn-glycerol-3-phosphate acyltransferase epsilon (Agpat5, Q9D1E8); Cardiolipin synthase (CMP-forming) (Crls1, Q80ZM8); Glycerol-3-phosphate dehydrogenase [NAD(+)], cytoplasmic (Gpd1, P13707)

Metabolites:
CDP-DG(16:1(9Z)/16:1(9Z)); CDP-DG(18:1(9Z)/18:1(9Z)); CL(16:1(9Z)/16:1(9Z)/18:1(9Z)/18:1(9Z)); Coenzyme A; Cytidine monophosphate; Cytidine triphosphate; Dihydroxyacetone phosphate; Glycerol 3-phosphate; Hydrogen Ion; LPA(16:1(9Z)/0:0); NAD; NADH; PA(16:1(9Z)/16:1(9Z)); PG(16:1(9Z)/16:1(9Z)); PGP(16:1(9Z)/16:1(9Z)); Palmitoleyl-CoA; Phosphate; Pyrophosphate; Water

Description:
Cardiolipin (CL) is an important component of the inner mitochondrial membrane where it constitutes about 20% of the total lipid composition. It is essential for the optimal function of numerous enzymes that are involved in mitochondrial energy metabolism (Wikipedia). Cardiolipin biosynthesis occurs mainly in the mitochondria, but there also exists an alternative synthesis route for CDP-diacylglycerol that takes place in the endoplasmic reticulum. This second route may supplement this pathway. All membrane-localized enzymes are coloured dark green in the image. First, dihydroxyacetone phosphate (or glycerone phosphate) from glycolysis is used by the cytosolic enzyme glycerol-3-phosphate dehydrogenase [NAD(+)] to synthesize sn-glycerol 3-phosphate. Second, the mitochondrial outer membrane enzyme glycerol-3-phosphate acyltransferase esterifies an acyl-group to the sn-1 position of sn-glycerol 3-phosphate to form 1-acyl-sn-glycerol 3-phosphate (lysophosphatidic acid or LPA). Third, the enzyme 1-acyl-sn-glycerol-3-phosphate acyltransferase converts LPA into phosphatidic acid (PA or 1,2-diacyl-sn-glycerol 3-phosphate) by esterifying an acyl-group to the sn-2 position of the glycerol backbone. PA is then transferred to the inner mitochondrial membrane to continue cardiolipin synthesis. Fourth, magnesium-dependent phosphatidate cytidylyltransferase catalyzes the conversion of PA into CDP-diacylglycerol. Fifth, CDP-diacylglycerol--glycerol-3-phosphate 3-phosphatidyltransferase synthesizes phosphatidylglycerophosphate (PGP). Sixth, phosphatidylglycerophosphatase and protein-tyrosine phosphatase dephosphorylates PGP to form phosphatidylglycerol (PG). Last, cardiolipin synthase catalyzes the synthesis of cardiolipin by transferring a phosphatidyl group from a second CDP-diacylglycerol to PG. It requires a divalent metal cation cofactor.